Glutathione metabolism in Latilactobacillus fuchuensis
Subsystem of Latilactobacillus_fuchuensis_ELA214068_testmultiplegenomes (TheMEMOLab/SalmonMicrobialGenomeAtlas_SMGA), a genome-scale metabolic model of Latilactobacillus fuchuensis. It holds 4 reactions and 3 genes.

- L-cysteinylglycine + H2O → L-cysteine + Glycine in the cytosol. Alanyl Aminopeptidase (Cys-Gly) (EC 3.4.11.1, 3.4.11.2, 3.4.11.23), encoded by Latilactobacillus_fuchuensis_ELA214068__testmultiplegenomes.RAST.CDS.171.
- ATP + L-cysteine + L-glutamate → ADP + gamma-L-Glutamyl-L-cysteine + H+ + phosphate in the cytosol. Gamma-Glutamylcysteine Synthetase (EC 6.3.2.2), encoded by Latilactobacillus_fuchuensis_ELA214068__testmultiplegenomes.RAST.CDS.1302.
- ATP + gamma-L-Glutamyl-L-cysteine + Glycine → ADP + Reduced glutathione + H+ + phosphate in the cytosol. Glutathione Synthetase (EC 6.3.2.3), encoded by Latilactobacillus_fuchuensis_ELA214068__testmultiplegenomes.RAST.CDS.1302.
- 2 Reduced glutathione + Hydrogen peroxide → Oxidized glutathione + 2 H2O in the cytosol. Glutathione Peroxidase, encoded by Latilactobacillus_fuchuensis_ELA214068__testmultiplegenomes.RAST.CDS.81.